One subsystem of Lactobacillus plantarum strain TIFN101 (Tjmoutinho/Lactobacillus), a genome-scale metabolic model of Lactiplantibacillus plantarum: 6 reactions and 5 genes.
The model file names no subsystems; reactions are grouped by the subsystem or pathway that their identifiers have in BiGG, VMH, KEGG or MetaCyc, so a group may be only a fragment of its pathway.

1. chenodeoxycholoyltaurine amidohydrolase, EC 3.5.1.24, 3.5.1.74
   H2O + Taurochenodeoxycholate <=> Taurine + Chenodiol  (cytosol)
   Genes: 1590_._147_._peg_._640

2. Taurocholate amidohydrolase, EC 3.5.1.24
   H2O + Taurocholate <=> Taurine + Cholate  (cytosol)
   Genes: 1590_._147_._peg_._640

3. Glycocholate amidohydrolase, EC 3.5.1.24
   H2O + Glycocholate <=> Glycine + Cholate  (cytosol)
   Genes: 1590_._147_._peg_._640

4. Glycochenodeoxycholate amidohydrolase, EC 3.5.1.24
   H2O + Glycochenodeoxycholate <=> Glycine + Chenodiol  (cytosol)
   Genes: 1590_._147_._peg_._640

5. 3alpha,7alpha,12alpha-trihydroxy-5beta-cholanoyl-CoA:propanoyl-CoA C-acyltransferase, EC 2.3.1.176
   Propionyl-CoA + Choloyl-CoA <=> CoA + 3alpha,7alpha,12alpha-Trihydroxy-5beta-24-oxocholestanoyl-CoA  (cytosol)
   Genes: 1590_._147_._peg_._1906 or 1590_._147_._peg_._2405 or 1590_._147_._peg_._2465 or 1590_._147_._peg_._685

6. Propanoyl-CoA:acetyl-CoA C-acyltransferase, EC 2.3.1.176
   Propionyl-CoA + Chenodeoxycholoyl-CoA <=> CoA + 3alpha,7alpha-Dihydroxy-5beta-24-oxocholestanoyl-CoA  (cytosol)
   Genes: 1590_._147_._peg_._1906 or 1590_._147_._peg_._2405 or 1590_._147_._peg_._2465 or 1590_._147_._peg_._685

Genes: 1590_._147_._peg_._640, 1590_._147_._peg_._1906, 1590_._147_._peg_._2405, 1590_._147_._peg_._2465, 1590_._147_._peg_._685

Subsystem: Primary bile acid biosynthesis